One subsystem of AGORA2 Staphylococcus aureus subsp aureus 21310, a genome-scale metabolic model of Staphylococcus aureus subsp aureus 21310, version 2.01: 7 reactions and 5 genes.

1. geranylgeranyltranstransferase, EC 2.5.1.81
   2-trans,6-trans,10-trans-geranylgeranyl diphosphate(3-) + Isopentenyl diphosphate → all-trans-Pentaprenyl diphosphate + Diphosphate  (cytosol)
   Genes: SA21310_RS15735 or SA21310_RS15745

2. trans-pentaprenyltranstransferase, EC 2.5.1.90
   Isopentenyl diphosphate + all-trans-Pentaprenyl diphosphate → all-trans-Hexaprenyl diphosphate + Diphosphate  (cytosol)
   Genes: SA21310_RS15735 or SA21310_RS15745

3. trans-hexaprenyltranstransferase, EC 2.5.1.30
   all-trans-Hexaprenyl diphosphate + Isopentenyl diphosphate → all-trans-Heptaprenyl diphosphate + Diphosphate  (cytosol)
   Genes: SA21310_RS15745 and SA21310_RS15735

4. all-trans-Heptaprenyltransferase, EC 2.5.1.90
   all-trans-Heptaprenyl diphosphate + Isopentenyl diphosphate → all-trans-Octaprenyl diphosphate + Diphosphate  (cytosol)

5. 2-C-methyl-D-erythritol 4-phosphate cytidylyltransferase, EC 2.7.7.60
   2-C-methyl-D-erythritol 4-phosphate + CTP + proton → 4-(cytidine 5-diphospho)-2-C-methyl-D-erythritol + Diphosphate  (cytosol)
   Genes: SA21310_RS06115 or SA21310_RS06095

6. 4-(cytidine 5-diphospho)-2-C-methyl-D-erythritol kinase, EC 2.7.1.148
   4-(cytidine 5-diphospho)-2-C-methyl-D-erythritol + ATP → 2-phospho-4-(cytidine 5-diphospho)-2-C-methyl-D-erythritol + ADP + proton  (cytosol)
   Genes: SA21310_RS07100

7. prenyl transferase, EC 2.5.1.30
   Farnesyl diphosphate + 4 Isopentenyl diphosphate → all-trans-Heptaprenyl diphosphate + 4 Diphosphate  (cytosol)

Genes: SA21310_RS07100, SA21310_RS15735, SA21310_RS15745, SA21310_RS06115, SA21310_RS06095

Subsystem: Terpenoid backbone biosynthesis